filtered-Reactions.tbl (DriesClose/Validation-PaRMMoSaHN): salinosporamide A biosynthesis
Organism: an organism or community that the file does not name
11 reactions and 2 genes.

reaction | equation | compartment | EC | gene rule | PMID
rxn01138_c0: Adenosine:phosphate alpha-D-ribosyltransferase | Phosphate + Adenosine ⇌ Adenine + Ribose 1-phosphate | cytosol | 2.4.2.1 | BCPNCO_10610 | -
rxn01859_c0: Deoxyadenosine:orthophosphate ribosyltransferase | Phosphate + Deoxyadenosine ⇌ Adenine + deoxyribose-1-phosphate | cytosol | 2.4.2.1 | BCPNCO_10610 | -
rxn01446_c0: Deoxyguanosine:orthophosphate ribosyltransferase | Phosphate + Deoxyguanosine ⇌ Guanine + deoxyribose-1-phosphate | cytosol | 2.4.2.2, 2.4.2.4 | BCPNCO_08025 or BCPNCO_10610 | -
rxn01548_c0: guanosine:phosphate alpha-D-ribosyltransferase | Phosphate + Guanosine ⇌ Ribose 1-phosphate + Guanine | cytosol | 2.4.2.1 | BCPNCO_10610 | -
rxn01358_c0: inosine:phosphate alpha-D-ribosyltransferase | Phosphate + Inosine ⇌ Ribose 1-phosphate + HYXN | cytosol | 2.4.2.1 | BCPNCO_10610 | -
rxn01985_c0: Deoxyinosine:orthophosphate ribosyltransferase | Phosphate + Deoxyinosine ⇌ HYXN + deoxyribose-1-phosphate | cytosol | 2.4.2.2, 2.4.2.4 | BCPNCO_08025 or BCPNCO_10610 | -
rxn01799_c0: deoxyuridine:orthophosphate 2-deoxy-D-ribosyltransferase | Phosphate + Deoxyuridine ⇌ Uracil + deoxyribose-1-phosphate | cytosol | 2.4.2.2, 2.4.2.4 | BCPNCO_08025 or BCPNCO_10610 | -
rxn01684_c0: purine-nucleoside:phosphate ribosyltransferase | Phosphate + Nebularine ⇌ Ribose 1-phosphate + Purine | cytosol | 2.4.2.1 | BCPNCO_10610 | -
rxn01646_c0: N-Ribosylnicotinamide:orthophosphate ribosyltransferase | Phosphate + N-Ribosylnicotinamide → H+ + Ribose 1-phosphate + Nicotinamide | cytosol | 2.4.2.1 | BCPNCO_10610 | -
rxn01647_c0: Nicotinate D-ribonucleoside:orthophosphate ribosyltransferase | Phosphate + Nicotinate D-ribonucleoside → H+ + Ribose 1-phosphate + Niacin | cytosol | 2.4.2.1 | BCPNCO_10610 | -
rxn01649_c0: Xanthosine:orthophosphate ribosyltransferase | Phosphate + Xanthosine → Ribose 1-phosphate + XAN | cytosol | 2.4.2.1 | BCPNCO_10610 | -